One subsystem of output_orthofinder_from_HS (PaulineGHG/aucomana), a genome-scale metabolic model of an organism or community that the file does not name: 8 reactions and 4 genes.

- ATP + 2,3-dihydroxybenzoate + H+ => (2,3-dihydroxybenzoyl)adenylate + diphosphate in the cytosol. enterobactin synthetase, encoded by (SF0498) or (SF0508).
- (2,3-dihydroxybenzoyl)adenylate + a holo-[EntB aryl-carrier protein] => a 2,3-dihydroxybenzoyl-[EntB aryl-carrier protein] + AMP + H+ in the cytosol. enterobactin synthetase, encoded by (SF0498) or (SF0508).
- a 2,3-dihydroxybenzoyl-[EntB aryl-carrier protein] + a seryl-[EntF L-seryl-carrier protein] => a holo-[EntB aryl-carrier protein] + an N-(2,3-dihydroxybenzoyl)-seryl-[EntF L-seryl-carrier protein] + H+ in the cytosol. enterobactin synthetase, encoded by (SF0498) or (SF0508).
- 3 an N-(2,3-dihydroxybenzoyl)-seryl-[EntF L-seryl-carrier protein] => enterobactin + 3 a holo-[EntF L-seryl-carrier protein] in the cytosol. enterobactin synthetase, encoded by (SF0498) or (SF0508).
- a holo-[EntF L-seryl-carrier protein] + (L-seryl)adenylate => a seryl-[EntF L-seryl-carrier protein] + AMP + H+ in the cytosol. enterobactin synthetase, encoded by (SF0498) or (SF0508).
- an apo-[EntB aryl-carrier protein] + CoA => a holo-[EntB aryl-carrier protein] + adenosine 3',5'-bisphosphate + H+ in the cytosol. 4'-phosphopantetheinyl transferase entD, encoded by (SF2625) or (SF0495).
- L-serine + ATP + H+ => (L-seryl)adenylate + diphosphate in the cytosol. enterobactin synthetase, encoded by (SF0498) or (SF0508).
- an apo-[EntF L-seryl-carrier protein] + CoA => a holo-[EntF L-seryl-carrier protein] + adenosine 3',5'-bisphosphate + H+ in the cytosol. 4'-phosphopantetheinyl transferase entD, encoded by (SF2625) or (SF0495).

Subsystem: enterobactin biosynthesis